# Cardiolipin Biosynthesis CL(a-13:0/i-13:0/i-13:0/i-12:0) (SMP0045708, PW046614)

Organism: Homo sapiens
Category: Disease

## Reactions and transport
1. NADH + Dihydroxyacetone phosphate + Hydrogen Ion => NAD + Glycerol 3-phosphate; catalysed by Glycerol-3-phosphate dehydrogenase [NAD(+)], cytoplasmic (GPD1)
2. Anteisotridecanoyl-CoA + Glycerol 3-phosphate => Coenzyme A + LPA(a-13:0/0:0); catalysed by Glycerol-3-phosphate acyltransferase 1, mitochondrial (GPAM)
3. LPA(a-13:0/0:0) + Isotridecanoyl-CoA => Coenzyme A + PA(a-13:0/i-13:0); catalysed by 1-acyl-sn-glycerol-3-phosphate acyltransferase epsilon (AGPAT5)
4. Cytidine triphosphate + PA(a-13:0/i-13:0) => CDP-DG(a-13:0/i-13:0) + Pyrophosphate; catalysed by Phosphatidate cytidylyltransferase 2 (CDS2); EC 2.7.7.41
5. CDP-DG(a-13:0/i-13:0) + Glycerol 3-phosphate => Cytidine monophosphate + PGP(a-13:0/i-13:0); catalysed by CDP-diacylglycerol--glycerol-3-phosphate 3-phosphatidyltransferase, mitochondrial (PGS1); EC 2.7.8.5
6. PGP(a-13:0/i-13:0) + Water => PG(a-13:0/i-13:0) + Phosphate; catalysed by Phosphatidylglycerophosphatase and protein-tyrosine phosphatase 1 (PTPMT1)
7. CDP-DG(i-13:0/i-12:0) + PG(a-13:0/i-13:0) => CL(a-13:0/i-13:0/i-13:0/i-12:0) + Cytidine monophosphate; catalysed by Cardiolipin synthase (CRLS1)

## Linked pathways
Glycolysis via Dihydroxyacetone phosphate

## Proteins
Phosphatidate cytidylyltransferase 2 (CDS2, O95674); Cardiolipin synthase (CRLS1, Q9UJA2); CDP-diacylglycerol--glycerol-3-phosphate 3-phosphatidyltransferase, mitochondrial (PGS1, Q32NB8); Glycerol-3-phosphate acyltransferase 1, mitochondrial (GPAM, Q9HCL2); Glycerol-3-phosphate dehydrogenase [NAD(+)], cytoplasmic (GPD1, P21695); Phosphatidylglycerophosphatase and protein-tyrosine phosphatase 1 (PTPMT1, Q8WUK0); 1-acyl-sn-glycerol-3-phosphate acyltransferase epsilon (AGPAT5, Q9NUQ2)

## Metabolites
Anteisotridecanoyl-CoA; CDP-DG(a-13:0/i-13:0); CDP-DG(i-13:0/i-12:0); CL(a-13:0/i-13:0/i-13:0/i-12:0); Coenzyme A; Cytidine monophosphate; Cytidine triphosphate; Dihydroxyacetone phosphate; Glycerol 3-phosphate; Hydrogen Ion; Isotridecanoyl-CoA; LPA(a-13:0/0:0); NAD; NADH; PA(a-13:0/i-13:0); PG(a-13:0/i-13:0); PGP(a-13:0/i-13:0); Phosphate; Pyrophosphate; Water

## Description
Cardiolipin (CL) is an important component of the inner mitochondrial membrane where it constitutes about 20% of the total lipid composition. It is essential for the optimal function of numerous enzymes that are involved in mitochondrial energy metabolism. (Wikipedia) Cardiolipin biosynthesis occurs mainly in the mitochondria, but there also exists an alternative synthesis route for CDP-diacylglycerol that takes place in the endoplasmic reticulum. This second route may supplement this pathway. All membrane-localized enzymes are coloured dark green in the image. First, dihydroxyacetone phosphate (or glycerone phosphate) from glycolysis is used by the cytosolic enzyme glycerol-3-phosphate dehydrogenase [NAD(+)] to synthesize sn-glycerol 3-phosphate. Second, the mitochondrial outer membrane enzyme glycerol-3-phosphate acyltransferase esterifies an acyl-group to the sn-1 position of sn-glycerol 3-phosphate to form 1-acyl-sn-glycerol 3-phosphate (lysophosphatidic acid or LPA). Third, the enzyme 1-acyl-sn-glycerol-3-phosphate acyltransferase converts LPA into phosphatidic acid (PA or 1,2-diacyl-sn-glycerol 3-phosphate) by esterifying an acyl-group to the sn-2 position of the glycerol backbone. PA is then transferred to the inner mitochondrial membrane to continue cardiolipin synthesis. Fourth, magnesium-dependent phosphatidate cytidylyltransferase catalyzes the conversion of PA into CDP-diacylglycerol. Fifth, CDP-diacylglycerol--glycerol-3-phosphate 3-phosphatidyltransferase synthesizes phosphatidylglycerophosphate (PGP). Sixth, phosphatidylglycerophosphatase and protein-tyrosine phosphatase dephosphorylates PGP to form phosphatidylglycerol (PG). Last, cardiolipin synthase catalyzes the synthesis of cardiolipin by transferring a phosphatidyl group from a second CDP-diacylglycerol to PG. It requires a divalent metal cation cofactor. Newly synthesized cardiolipins undergo remodeling, a process carried out by the enzyme tafazzin. A mutated tafazzin gene disrupts this post-synthetic remodeling and causes Barth syndrome (BTHS), an X-linked human disease (PMID: 16973164). BTHS patients seem to lack acyl specificity and consequently, many potential cardiolipin species can exist (PMID: 16226238).

## References
PMID 16678169, PMID 21173190, PMID 22409430, PMID 18238778, PMID 16460752, PMID 24549054, PMID 7772607, PMID 14702039, PMID 17974005